A KEGG organism pathway
Organism: Cryptosporidium parvum (Eukaryotes > Protists > Alveolates > Apicomplexans)
Projected from a reference pathway through KEGG orthologs, so not all of it need apply to this organism.

## Reactions
Acetaldehyde => Acetyl-CoA. Acetaldehyde + CoA + NAD+ <=> Acetyl-CoA + NADH + H+ (R00228, EC 1.2.1.10). Catalysed by acetaldehyde dehydrogenase / alcohol dehydrogenase: cgd8_1720.
1-Hydroxymethylnaphthalene => 1-Naphthaldehyde. 1-Hydroxymethylnaphthalene + NAD+ <=> 1-Naphthaldehyde + NADH + H+ (R06917, EC 1.1.1.1). Catalysed by acetaldehyde dehydrogenase / alcohol dehydrogenase: cgd8_1720.
(2-Naphthyl)methanol => 2-Naphthaldehyde. (2-Naphthyl)methanol + NAD+ <=> 2-Naphthaldehyde + NADH + H+ (R06927, EC 1.1.1.1). Catalysed by acetaldehyde dehydrogenase / alcohol dehydrogenase: cgd8_1720.

This pathway is Degradation of aromatic compounds - Cryptosporidium parvum.
KEGG pathway cpv01220
Class: Pathway map

Microorganisms are known to be capable of degrading diverse chemical substances including man-made chemicals in the environment that are mostly aromatic compounds. This diagram illustrates combination patterns of reaction modules for biodegradation of aromatic compounds, consisting of three main types of ring dihydroxylation modules, followed by meta- or ortho-cleavage modules, together with an optional preprocessing module for converting methyl group to carboxyl group on the aromatic ring.
